A KEGG organism pathway
Organism: Paenibacillus sp. FSL P4-0081 (Prokaryotes > Bacteria > Bacilli > Paenibacillus)
Projected from a reference pathway through KEGG orthologs, so not all of it need apply to this organism.

Reaction sequence 1:
1. 5-(2-Hydroxyethyl)-4-methylthiazole => 4-Methyl-5-(2-phosphooxyethyl)thiazole. ATP + 5-(2-Hydroxyethyl)-4-methylthiazole <=> ADP + 4-Methyl-5-(2-phosphooxyethyl)thiazole (R04448, EC 2.7.1.50). Catalysed by hydroxyethylthiazole kinase: P40081_16440.
2. New starting compound: 4-Amino-5-hydroxymethyl-2-methylpyrimidine => 4-Amino-2-methyl-5-(phosphooxymethyl)pyrimidine. ATP + 4-Amino-5-hydroxymethyl-2-methylpyrimidine <=> ADP + 4-Amino-2-methyl-5-(phosphooxymethyl)pyrimidine (R03471, EC 2.7.1.49). Catalysed by hydroxymethylpyrimidine/phosphomethylpyrimidine kinase: P40081_16435.
3. 4-Amino-2-methyl-5-(phosphooxymethyl)pyrimidine => 4-Amino-5-hydroxymethyl-2-methylpyrimidine diphosphate. ATP + 4-Amino-2-methyl-5-(phosphooxymethyl)pyrimidine <=> ADP + 4-Amino-5-hydroxymethyl-2-methylpyrimidine diphosphate (R04509, EC 2.7.4.7). Catalysed by hydroxymethylpyrimidine/phosphomethylpyrimidine kinase: P40081_16435.
4. 4-Amino-5-hydroxymethyl-2-methylpyrimidine diphosphate + 4-Methyl-5-(2-phosphooxyethyl)thiazole => Thiamin monophosphate. 4-Amino-5-hydroxymethyl-2-methylpyrimidine diphosphate + 4-Methyl-5-(2-phosphooxyethyl)thiazole <=> Diphosphate + Thiamin monophosphate (R03223, EC 2.5.1.3). Catalysed by thiamine-phosphate pyrophosphorylase: thiE (P40081_16430).

Reaction sequence 2 (genes listed for only part of it):
1. Sulfur-carrier protein => Adenylyl-[sulfur-carrier protein]. Reaction R07459. No gene is listed for this step.
2. Adenylyl-[sulfur-carrier protein] => Thiocarboxy-[sulfur-carrier protein]. [Enzyme]-S-sulfanylcysteine + Adenylyl-[sulfur-carrier protein] + Reduced acceptor <=> AMP + Thiocarboxy-[sulfur-carrier protein] + [Enzyme]-cysteine + Acceptor (R07461, EC 2.8.1.4). Catalysed by tRNA uracil 4-sulfurtransferase: P40081_29040.
3. New starting compound: L-Tyrosine => Iminoglycine. L-Tyrosine + S-Adenosyl-L-methionine + Reduced acceptor <=> Iminoglycine + 4-Cresol + 5'-Deoxyadenosine + L-Methionine + Acceptor (R10246, EC 4.1.99.19). Catalysed by 2-iminoacetate synthase: P40081_11470.
4. 1-Deoxy-D-xylulose 5-phosphate + Iminoglycine + Thiocarboxy-[sulfur-carrier protein] => 2-[(2R,5Z)-2-Carboxy-4-methylthiazol-5(2H)-ylidene]ethyl phosphate. 1-Deoxy-D-xylulose 5-phosphate + Iminoglycine + Thiocarboxy-[sulfur-carrier protein] <=> 2-[(2R,5Z)-2-Carboxy-4-methylthiazol-5(2H)-ylidene]ethyl phosphate + Sulfur-carrier protein + 2 H2O (R10247, EC 2.8.1.10). Catalysed by thiazole synthase: P40081_11465.
5. 2-[(2R,5Z)-2-Carboxy-4-methylthiazol-5(2H)-ylidene]ethyl phosphate => 2-(2-Carboxy-4-methylthiazol-5-yl)ethyl phosphate. Reaction R09977. No gene is listed for this step.
6. New starting compound: Aminoimidazole ribotide => 4-Amino-2-methyl-5-(phosphooxymethyl)pyrimidine. Reaction R03472. No gene is listed for this step.
7. 4-Amino-2-methyl-5-(phosphooxymethyl)pyrimidine => 4-Amino-5-hydroxymethyl-2-methylpyrimidine diphosphate. Reaction R04509 (P40081_16435), as in step 3 of reaction sequence 1.
8. 4-Amino-5-hydroxymethyl-2-methylpyrimidine diphosphate + 2-(2-Carboxy-4-methylthiazol-5-yl)ethyl phosphate => Thiamin monophosphate. 4-Amino-5-hydroxymethyl-2-methylpyrimidine diphosphate + 2-(2-Carboxy-4-methylthiazol-5-yl)ethyl phosphate <=> Thiamin monophosphate + Diphosphate + CO2 (R10712, EC 2.5.1.3). Catalysed by thiamine-phosphate pyrophosphorylase: thiE.
9. Thiamin monophosphate => Thiamin diphosphate. Reaction R00617. No gene is listed for this step.

Further reactions:
* Thiamin monophosphate => Thiamine. Thiamin monophosphate + H2O <=> Thiamine + Orthophosphate (R02135, EC 3.1.3.1, 3.1.3.100). Catalysed by alkaline phosphatase: P40081_34410; ribosome biogenesis GTPase / thiamine phosphate phosphatase: P40081_15960, P40081_20885.
* Thiamine => Thiamin diphosphate. ATP + Thiamine <=> AMP + Thiamin diphosphate (R00619, EC 2.7.6.2). Catalysed by thiamine pyrophosphokinase: P40081_20575.
* Thiamin diphosphate => Thiamin monophosphate. Thiamin diphosphate + H2O <=> Thiamin monophosphate + Orthophosphate (R00615, EC 3.6.1.-). Catalysed by ribosome biogenesis GTPase / thiamine phosphate phosphatase: P40081_15960, P40081_20885.
* Thiamin diphosphate => Thiamin triphosphate. Thiamin diphosphate + ADP <=> Thiamin triphosphate + AMP (R11319, EC 2.7.4.3). Catalysed by adenylate kinase: P40081_34065.
* D-Glyceraldehyde 3-phosphate + Pyruvate => 1-Deoxy-D-xylulose 5-phosphate. Pyruvate + D-Glyceraldehyde 3-phosphate <=> 1-Deoxy-D-xylulose 5-phosphate + CO2 (R05636, EC 2.2.1.7). Catalysed by 1-deoxy-D-xylulose-5-phosphate synthase: P40081_24550.
* [Enzyme]-cysteine + L-Cysteine => [Enzyme]-S-sulfanylcysteine. [Enzyme]-cysteine + L-Cysteine <=> [Enzyme]-S-sulfanylcysteine + L-Alanine (R07460, EC 2.8.1.7). Catalysed by cysteine desulfurase: P40081_29045, P40081_29590.

The pathway described above: Thiamine metabolism - Paenibacillus sp. FSL P4-0081
KEGG pathway paen00730
Class: Metabolism > Metabolism of cofactors and vitamins

Modules complete in this genome:
* Thiamine salvage pathway, HMP/HET => TMP (M00899)
